Gut microbiome atlas model msp_0336, a genome-scale metabolic model of Bacteroides fluxus (metagenomic species pangenome msp_0336): subsystems with one or two reactions
The model file names no subsystems; reactions are grouped by the subsystem or pathway that their identifiers have in BiGG, VMH, KEGG or MetaCyc, so a group may be only a fragment of its pathway.

- H2O + PPi => 2 Phosphate + 2 H+ in the cytosol. Pyrophosphate phosphohydrolase (EC 3.6.1.1), no gene assigned.
Subsystem: (aminomethyl)phosphonate degradation

- 2 Putrescine <=> NH3 + Homospermidine in the cytosol. Putrescine:putrescine 4-aminobutyltransferase (ammonia-forming) (EC 2.5.1.44), no gene assigned.
- NADPH + H+ + Tropinone => NADP + Tropine in the cytosol. pseudotropine:NADP+ 3-oxidoreductase (EC 1.1.1.206, 1.1.1.236), no gene assigned.
Subsystem: Tropane, piperidine and pyridine alkaloid biosynthesis

- H2O + N-(6-Aminohexanoyl)-6-aminohexanoate <=> 2 Epsilcapramine in the cytosol. N-(6-Aminohexanoyl)-6-aminohexanoate amidohydrolase (EC 3.5.1.46), no gene assigned.
Subsystem: nylon-6 oligomer degradation

- NAD + CoA + Pyruvate => NADH + CO2 + Acetyl-CoA in the cytosol. pyruvate:NAD+ 2-oxidoreductase (CoA-acetylating) (EC 1.2.4.1, 1.8.1.4, 2.3.1.12, 1.2.1.51), no gene assigned.
Subsystem: pyruvate fermentation to acetate and lactate I

- 2 O2- => O2 + H2O2 in the cytosol. Superoxide:superoxide oxidoreductase (EC 1.15.1.1), no gene assigned.
Subsystem: superoxide radicals degradation

- H2O + Glucose-1-phosphate => Phosphate + D-Glucose + H+ in the cytosol. D-Glucose-1-phosphate phosphohydrolase (EC 3.1.3.10), no gene assigned.
Subsystem: glucose and glucose-1-phosphate degradation

- Acetyl-CoA + Oxaloacetate => (3S)-Citryl-CoA in the cytosol. (3S)-Citryl-CoA oxaloacetate-lyase (EC 4.1.3.34), no gene assigned.
Subsystem: Carbon fixation pathways in prokaryotes

- L-Alanine <=> D-Alanine in the cytosol. L-Alanine racemase (EC 5.1.1.1), no gene assigned.
- ATP + 2 D-Alanine => ADP + Phosphate + H+ + Ala-Ala in the cytosol. D-AlanineD-Alanine ligase (ADP-forming) (EC 6.3.2.4), no gene assigned.
Subsystem: D-Alanine metabolism

- H2O + GTP => Formate + H+ + 7,8-Dihydroneopterin 3'-triphosphate in the cytosol. GTP 7,8-8,9-dihydrolase (EC 3.5.4.16), no gene assigned.
Subsystem: superpathway of chorismate metabolism

- MTTL + O-Acetyl-L-homoserine => Acetate + L-Methionine + H+ in the cytosol. O-Acetyl-L-homoserine acetate-lyase (adding methanethiol) (EC 2.5.1.49, 4.2.99.10), no gene assigned.
Subsystem: S-methyl-5-thio-alpha-D-ribose 1-phosphate degradation II

- S-Adenosyl-L-methionine + Catechol => S-Adenosyl-homocysteine + H+ + Guaiacol in the cytosol. S-Adenosyl-L-methionine:catechol O-methyltransferase (EC 2.1.1.6), no gene assigned.
Subsystem: guaiacol biosynthesis

- NADP + D-glucose-6-phosphate <=> NADPH + H+ + 6-phospho-D-glucono-1-5-lactone in the cytosol. D-Glucose-6-phosphate:NADP+ 1-oxoreductase (EC 1.1.1.49), no gene assigned.
Subsystem: pentose phosphate pathway (oxidative branch) I

- ATP + CoA + H+ + Propionate => PPi + AMP + Propionyl-CoA in the cytosol. Propanoate:CoA ligase (AMP-forming) (EC 6.2.1.17, 6.2.1.1), no gene assigned.
Subsystem: beta-alanine biosynthesis II

- Phosphoenolpyruvate + Glycerone => Pyruvate + Glycerone-phosphate in the cytosol. Phosphoenolpyruvate:glycerone phosphotransferase (EC 2.7.1.121), no gene assigned.
Subsystem: glycerol degradation V

- H2O + Choline sulfate => Sulfate + H+ + Choline in the cytosol. Choline sulfate sulfohydrolase (EC 3.1.6.6), no gene assigned.
Subsystem: choline-O-sulfate degradation

- D-fructose-6-phosphate + Glyceraldehyde3-phosphate <=> D-Xylulose5-phosphate + D-Erythrose4-phosphate in the cytosol. D-Fructose 6-phosphate:D-glyceraldehyde-3-phosphate glycolaldehyde (EC 2.2.1.1), no gene assigned.
- Sedoheptulose 1,7-bisphosphate <=> Glycerone-phosphate + D-Erythrose4-phosphate in the cytosol. Sedoheptulose 1,7-bisphosphate D-glyceraldehyde-3-phosphate-lyase (EC 4.1.2.13), no gene assigned.
Subsystem: Carbon fixation in photosynthetic organisms

- HMG-CoA <=> Acetyl-CoA + Acetoacetate in the cytosol. (S)-3-Hydroxy-3-methylglutaryl-CoA acetoacetate-lyase (EC 4.1.3.4), no gene assigned.
- NAD + (R)-3-Hydroxybutanoate <=> NADH + H+ + Acetoacetate in the cytosol. (R)-3-Hydroxybutanoate:NAD+ oxidoreductase (EC 1.1.1.30), no gene assigned.
Subsystem: Synthesis and degradation of ketone bodies

- D-Arabinose5-phosphate <=> D-Ribulose5-phosphate in the cytosol. D-Arabinose-5-phosphate ketol-isomerase (EC 5.3.1.13), no gene assigned.
Subsystem: superpathway of (Kdo)2-lipid A biosynthesis

- UDP-galactose + Undecaprenylphosphate <=> UMP + alpha-D-Galactosyl-diphosphoundecaprenol in the cytosol. UDP galactose:undecaprenyl-phosphate galactose phosphotransferase (EC 2.7.8.6), no gene assigned.
Subsystem: succinoglycan biosynthesis

- D-Arabinose <=> D-Ribulose in the cytosol. D-Arabinose ketol-isomerase (EC 5.3.1.3), no gene assigned.
Subsystem: D-arabinose degradation II

- NADH + H+ + 5-Dehydrogluconate => NAD + GLCN in the cytosol. D-Gluconate:NAD+ 5-oxidoreductase (EC 1.1.1.69), no gene assigned.
- NADPH + H+ + 5-Dehydrogluconate => NADP + GLCN in the cytosol. D-Gluconate:NADP+ 5-oxidoreductase (EC 1.1.1.69), no gene assigned.
Subsystem: L-idonate degradation

- ATP + Sedoheptulose7-phosphate => ADP + Sedoheptulose 1,7-bisphosphate in the cytosol. ATP:Sedoheptulose 7-phosphate 1-phosphotransferase (EC 2.7.1.11), no gene assigned.
Subsystem: sedoheptulose bisphosphate bypass

- Putrescine + Spermidine <=> 1,3-Propanediamine + Homospermidine in the cytosol. Spermidine:putrescine 4-aminobutyltransferase (EC 2.5.1.45, 2.5.1.44), no gene assigned.
Subsystem: homospermidine biosynthesis

- Pyruvate + L-Aspartate4-semialdehyde => 2 H2O + H+ + Dihydrodipicolinate in the cytosol. L-Aspartate-4-semialdehyde hydro-lyase (adding pyruvate and (EC 4.2.1.52), no gene assigned.
Subsystem: L-lysine biosynthesis I

- H2O + (R)-Amygdalin => D-Glucose + (R)-Prunasin in the cytosol. amygdalin beta-glucosidase (EC 3.2.1.117), no gene assigned.
- H2O + (R)-Prunasin => D-Glucose + Mandelonitrile in the cytosol. (R)-Prunasin beta-D-glucohydrolase (EC 3.2.1.118), no gene assigned.
Subsystem: Cyanoamino acid metabolism

- 2-Oxoglutarate + dTDP-4-amino-4,6-dideoxy-D-glucose => L-Glutamate + dTDP-4-oxo-6-deoxy-D-glucose in the cytosol. dTDP-4-amino-4,6-dideoxy-D-glucose:2-oxoglutarate aminotransferase (EC 2.6.1.33), no gene assigned.
Subsystem: Polyketide sugar unit biosynthesis

- NADP + Hg => NADPH + H+ + Hg2+ in the cytosol. Hg:NADP+ oxidoreductase (EC 1.16.1.1), no gene assigned.
Subsystem: phenylmercury acetate degradation

- H2O + Isochorismate => Pyruvate + 2,3-Dihydroxy-2,3-dihydrobenzoate in the cytosol. Isochorismate pyruvate-hydrolase (EC 3.3.2.1), no gene assigned.
Subsystem: Biosynthesis of siderophore group nonribosomal peptides

- H2O + Cephalosporin C => Acetate + H+ + Deacetylcephalosporin C in the cytosol. Cephalosporin-C acetylhdrolase (EC 3.1.1.41), no gene assigned.
- H2O + Penam => H+ + Penicilloic acid in the cytosol. Penicillin hydrolase (EC 3.5.2.6), no gene assigned.
Subsystem: Penicillin and cephalosporin biosynthesis

- NADH + H+ + D-Lactaldehyde => NAD + (R)-1,2-Propanediol in the cytosol. (R)-Propane-1,2-diol:NAD+ oxidoreductase (EC 1.1.1.77), no gene assigned.
Subsystem: methylglyoxal degradation VI

- O-Acetyl-L-serine + Selenide <=> Acetate + H+ + Selenocysteine in the cytosol. O3-Acetyl-L-serine acetate-lyase (adding hydrogen sulfide) (EC 2.5.1.47), no gene assigned.
Subsystem: superpathway of seleno-compound metabolism

- H2O + 2-Oxepanone => H+ + 6-Hydroxyhexanoate in the cytosol. epsilon-Caprolactone lactonohydrolase (EC 3.1.1.17), no gene assigned.
Subsystem: Caprolactam degradation

- S-Adenosyl-L-methionine + Zymosterol => S-Adenosyl-homocysteine + H+ + Fecosterol in the cytosol. S-Adenosyl-L-methionine:zymosterol C-methyltransferase (EC 2.1.1.41), no gene assigned.
- S-Adenosyl-L-methionine + Cycloartenol => S-Adenosyl-homocysteine + H+ + 24-Methylenecycloartanol in the cytosol. rxn07312 (EC 2.1.1.41), no gene assigned.
Subsystem: Steroid biosynthesis

- 2-Oxoglutarate + dTDP-4-amino-4,6-dideoxy-D-galactose => L-Glutamate + dTDP-4-oxo-6-deoxy-D-glucose in the cytosol. dTDP-4-amino-4,6-dideoxy-D-galactose:2-oxoglutarate aminotransferase (EC 2.6.1.59, 2.6.1.33), no gene assigned.
- UDP-N-acetylglucosamine + Undecaprenylphosphate <=> UMP + Undecaprenyl diphospho N-acetyl-glucosamine in the cytosol. UDP-N-acetylglucosamine:undecaprenylphosphate N-acetylglucosamine -1-phosphate transferase (EC 2.7.8.33), no gene assigned.
Subsystem: enterobacterial common antigen biosynthesis

- H2O + 2-Acetyl-1-alkyl-sn-glycero-3-phosphocholine => Acetate + H+ + 1-Alkyl-sn-glycero-3-phosphocholine in the cytosol. 1-Alkyl-2-acetyl-sn-glycero-3-phosphocholine acetohydrolase (EC 3.1.1.47), no gene assigned.
- Acyl-CoA + 1-Alkyl-sn-glycero-3-phosphate => CoA + 2-Acyl-1-alkyl-sn-glycero-3-phosphate in the cytosol. Acetyl-CoA:1-alkyl-sn-glycero-3-phosphate 2-O-acetyltransferase (EC 2.3.1.51), no gene assigned.
Subsystem: Ether lipid metabolism

- H2O + 3-Ketolactose => beta-D-Glucose + 3-Keto-beta-D-galactose in the cytosol. 3-Ketolactose galactohydrolase (EC 3.2.1.23), no gene assigned.
Subsystem: lactose degradation II

- H2O + beta-D-Glucosyl-2-coumarinate => D-Glucose + 2-Coumarinate in the cytosol. beta-D-Glucosyl-2-coumarinate glucohydrolase (EC 3.2.1.21), no gene assigned.
- S-Adenosyl-L-methionine + 5-Hydroxyferuloyl-CoA <=> S-Adenosyl-homocysteine + H+ + Sinapoyl-CoA in the cytosol. S-adenosyl-L-methionine:caffeoyl-CoA 3-O-methyltransferase (EC 2.1.1.104), no gene assigned.
Subsystem: Phenylpropanoid biosynthesis

- NAD + 2,5-Dichloro-2,5-cyclohexadiene-1,4-diol => NADH + H+ + 2,5-Dichlorohydroquinone in the cytosol. 2,5-dichloro-2,5-cyclohexadiene-1,4-diol:NAD+ oxidoreductase (EC 1.3.1.-), no gene assigned.
- H2O + Chloroacetic acid <=> H+ + Cl- + Glycolate in the cytosol. Chloroacetic acid halidohydrolase (EC 3.8.1.2, 3.8.1.3), no gene assigned.
Subsystem: Chlorocyclohexane and chlorobenzene degradation

- NAD + Phthalate-4,5-cis-dihydrodiol => NADH + H+ + 4,5-Dihydroxyphthalate in the cytosol. cis-4,5-dihydroxycyclohexa-1(6),2-diene-1,2-dicarboxylate:NAD+ (EC 1.3.1.64), no gene assigned.
Subsystem: Polycyclic aromatic hydrocarbon degradation

- UDP-N-acetyl-D-mannosamine + Undecaprenyl diphospho N-acetyl-glucosamine <=> UDP + N-Acetyl-beta-D-mannosaminyl-1,4-N-acetyl-D- glucosaminyldiphosphoundecaprenol in the cytosol. UDP-N-acetyl-D-mannosamine:N-acetyl-beta-D- (EC 2.4.1.187), no gene assigned.
Subsystem: poly(ribitol phosphate) wall teichoic acid biosynthesis I (B. subtilis)

- NADPH + H+ + Acetoacetyl-CoA => NADP + 3-Hydroxybutanoyl-CoA in the cytosol. (S)-3-Hydroxybutanoyl-CoA:NADP+ oxidoreductase (EC 1.1.1.157), no gene assigned.
Subsystem: acetyl-CoA fermentation to butanoate II

- H2O + Crotonyl-CoA <=> 3-Hydroxybutanoyl-CoA in the cytosol. rxn03874 (EC 4.2.1.17), no gene assigned.
Subsystem: unsaturated, even numbered fatty acid beta-oxidation

- NADH + FMN + H+ => NAD + FMNH2 in the cytosol. FMNH2:NAD+ oxidoreductase (EC 1.5.1.29), no gene assigned.
- NADPH + FMN + H+ => NADP + FMNH2 in the cytosol. FMNH2:NADP+ oxidoreductase (EC 1.5.1.29), no gene assigned.
Subsystem: Butirosin and neomycin biosynthesis

- ribose-5-phosphate + Aminofructose 6-phosphate => Sedoheptulose7-phosphate + Iminoerythrose 4-phosphate in the cytosol. sedoheptulose-7-phosphate:D-glyceraldehyde-3-phosphate (EC 2.2.1.1), no gene assigned.
Subsystem: Biosynthesis of ansamycins

- NADH + H+ + 1-Naphthaldehyde => NAD + 1-Naphthalenemethanol in the cytosol. alcohol:NAD+ oxidoreductase (EC 1.1.1.1), no gene assigned.
- NADH + H+ + 2-Naphthaldehyde => NAD + (2-Naphthyl)methanol in the cytosol. alcohol:NAD+ oxidoreductase (EC 1.1.1.1), no gene assigned.
Subsystem: Naphthalene degradation

- NADH + H+ + Abscisic aldehyde => NAD + Xanthoxin in the cytosol. xanthoxin:NAD+ oxidoreductase (EC 1.1.1.288), no gene assigned.
Subsystem: Carotenoid biosynthesis

- 2 GSH + 5(S)-HPETE => H2O + Oxidized glutathione + 5-HETE in the cytosol. Glutathione: 5-HPETE oxidoreductase (EC 1.11.1.9), no gene assigned.
- 2 GSH + 15(S)-HPETE => H2O + Oxidized glutathione + 15(S)-HETE in the cytosol. Glutathione: 15-HPETE oxidoreductase (EC 1.11.1.9), no gene assigned.
Subsystem: Arachidonic acid metabolism

- GDP-4-dehydro-D-rhamnose <=> GDP-4-keto-6-L-deoxygalactose in the cytosol. rxn04865 (EC 1.1.1.271), no gene assigned.
Subsystem: colanic acid building blocks biosynthesis

- S-Adenosyl-L-methionine + Sarcosine => S-Adenosyl-homocysteine + H+ + Dimethylglycine in the cytosol. S-adenosyl-L-methionine:sarcosine N-methyltransferase (EC 2.1.1.156, 2.1.1.157), no gene assigned.
- S-Adenosyl-homocysteine + H+ + BET => S-Adenosyl-L-methionine + Dimethylglycine in the cytosol. S-adenosyl-L-methionine:N,N-dimethylglycine N-methyltransferase (EC 2.1.1.157), no gene assigned.
Subsystem: glycine betaine biosynthesis IV (from glycine)

- NAD + Tetrahydropteridine => NADH + H+ + Dihydropteridine in the cytosol. 5,6,7,8-tetrahydropteridine:NADH+ oxidoreductase (EC 1.5.1.34), no gene assigned.
- NADP + Tetrahydropteridine => NADPH + H+ + Dihydropteridine in the cytosol. 5,6,7,8-tetrahydropteridine:NADPH+ oxidoreductase (EC 1.5.1.34), no gene assigned.
Subsystem: tetrahydropteridine recycling

- ATP + CoA + H+ + Myristic acid => PPi + AMP + Myristoyl-CoA in the cytosol. fatty-acid--CoA ligase (tetradecanoate) (EC 6.2.1.3), no gene assigned.
Subsystem: long-chain fatty acid activation

- NAD + H2 => NADH + H+ in the cytosol. Hydrogen:NAD+ oxidoreductase (EC 1.12.1.2), no gene assigned.
Subsystem: hydrogen oxidation II (aerobic, NAD)

- GDP-mannose + Dolichyl phosphate <=> GDP + Dolichyl phosphate D-mannose in the cytosol. GDPmannose:dolichyl-phosphate O-beta-D-mannosyltransferase (EC 2.4.1.83), no gene assigned.
Subsystem: N-Glycan biosynthesis

- S-Ribosylhomocysteine => Homocysteine + 4-5-dihydroxy-2-3-pentanedione in the cytosol. S-(5-deoxy-D-ribos-5-yl)-L-homocysteine homocysteine-lyase (EC 4.4.1.21), no gene assigned.
Subsystem: S-adenosyl-L-methionine cycle I

- H2O + GM2 => N-Acetyl-D-chondrosamine + GM3 in the cytosol. N-Acetyl-D-galactosaminyl-(N-acetylneuraminyl)-D-galactosyl-D- (EC 3.2.1.52), no gene assigned.
Subsystem: Glycosphingolipid biosynthesis - ganglio series

- NADP + H2 => NADPH + H+ in the cytosol. hydrogen:NADP+ oxidoreductase (EC 1.12.1.2), no gene assigned.
Subsystem: hydrogen oxidation III (anaerobic, NADP)

- 2 ATP + NH3 + H2CO3 => 2 ADP + Phosphate + H+ + Carbamoylphosphate in the cytosol. rxn07456 (EC 6.3.5.5), no gene assigned.
Subsystem: UREA CYCLE

- H2O + Ala-Ala <=> 2 D-Alanine in the cytosol. D-Ala-D-Ala dipeptidase (EC 3.4.13.22, 3.4.17.14), no gene assigned.
Subsystem: vancomycin resistance I

- NADPH + H+ + 3-Oxostearoyl-CoA => NADP + 3-Hydroxystearoyl-CoA in the cytosol. rxn07573 (EC 1.1.1.-), no gene assigned.
Subsystem: Biosynthesis of unsaturated fatty acids

- NAD + CoA + 2-Oxoglutarate => NADH + CO2 + Succinyl-CoA in the cytosol. 2-Oxogluterate dehydrogenase (EC 1.2.4.2, 1.8.1.4, 2.3.1.61), no gene assigned.
Subsystem: superpathway of cytosolic glycolysis (plants), pyruvate dehydrogenase and TCA cycle

- NADH + H+ + (2E)-Hexadecenoyl-[acp] => NAD + Palmitoyl-ACP in the cytosol. enoyl-[acyl-carrier-protein] reductase (NADH) (n-C16:0) (EC 1.3.1.9), no gene assigned.
- H2O + Palmitoyl-ACP => H+ + Palmitate + ACP in the cytosol. fatty-acyl-ACP hydrolase (EC 3.1.2.14), no gene assigned.
Subsystem: superpathway of fatty acid biosynthesis II (plant)

- NADPH + H+ + (2E)-Hexadecenoyl-[acp] => NADP + Palmitoyl-ACP in the cytosol. enoyl-[acyl-carrier-protein] reductase (NADPH) (n-C16:0) (EC 1.3.1.10), no gene assigned.
Subsystem: palmitate biosynthesis I (animals and fungi)

- NADPH + H+ + 2-Aceto-2-hydroxybutanoate => NADP + 2,3-Dihydroxy-3-methylvalerate in the cytosol. ketol-acid reductoisomerase (2-Acetolactate) (EC 1.1.1.86), no gene assigned.
Subsystem: superpathway of branched chain amino acid biosynthesis

- Acetyl-CoA + Spermidine => CoA + H+ + N1-Acetylspermidine in the cytosol. Spermidine acetyltransferase (EC 2.3.1.57), no gene assigned.
Subsystem: spermine and spermidine degradation I

- Glycerol-3-phosphate + strcoa => CoA + 1-octadecanoyl-sn-glycerol 3-phosphate in the cytosol. stearoyl-glycerol-3-phosphate O-acyltransferase (EC 2.3.1.15), no gene assigned.
Subsystem: superpathway of phospholipid biosynthesis I (bacteria)

- NADPH + H+ + 1,5-Anhydro-D-fructose => NADP + 1,5-Anhydro-D-mannitol in the cytosol. 1,5-anhydro-D-mannitol:NADP+ oxidoreductase (EC 1.1.1.292), no gene assigned.
Subsystem: 1,5-anhydrofructose degradation

- GSH + Aldophosphamide <=> H2O + 4-Glutathionyl cyclophosphamide in the cytosol. aldophosphamide:glutathione R-transferase (EC 2.5.1.18), no gene assigned.
Subsystem: Drug metabolism - cytochrome P450

- GSH + R-CN <=> H+ + HCN + R-S-Glutathione in the cytosol. Glutathione S-transferase (EC 2.5.1.18), no gene assigned.
Subsystem: Fluorobenzoate degradation

- H2O + O2 + S-Sulfanylglutathione => GSH + Sulfite in the cytosol. S-sulfanylglutathione:oxygen oxidoreductase (EC 1.13.11.18), no gene assigned.
Subsystem: sulfide oxidation III (persulfide dioxygenase)

- NAD + trans-3-Chloro-2-propene-1-ol <=> NADH + H+ + 3-Chloroallyl aldehyde in the cytosol. trans-3-Chloro-2-propene-1-ol:NAD+ oxidoreductase (EC 1.1.1.1), no gene assigned.
- NAD + cis-3-Chloro-2-propene-1-ol <=> NADH + H+ + cis-3-Chloroallyl aldehyde in the cytosol. cis-3-Chloro-2-propene-1-ol:NAD+ oxidoreductase (EC 1.1.1.1), no gene assigned.
Subsystem: Chloroalkane and chloroalkene degradation

- NADP + L-Sorbosonate <=> NADPH + H+ + 2,5-diketo-D-gluconate in the cytosol. 2-dehydro-L-idonate:NADP+ 5-oxidoreductase (EC 1.1.1.274), no gene assigned.
Subsystem: ketogluconate metabolism

- NAD + 3beta-Hydroxy-9beta-pimara-7,15-diene-19,6beta-olide => NADH + H+ + Momilactone A in the cytosol. 3beta-hydroxy-9beta-pimara-7,15-diene-19,6beta-olide:NAD+oxidoreductase (EC 1.1.1.295), no gene assigned.
- NADP + 3beta-Hydroxy-9beta-pimara-7,15-diene-19,6beta-olide <=> NADPH + H+ + Momilactone A in the cytosol. 3beta-hydroxy-9beta-pimara-7,15-diene-19,6beta-olide:NADP+oxidoreductase (EC 1.1.1.295), no gene assigned.
Subsystem: Diterpenoid biosynthesis

- ADP [cytosol] + Phosphate [cytosol] + 4 H+ [extracellularC] => H2O [cytosol] + ATP [cytosol] + 3 H+ [cytosol]. ATP synthase (four protons for one ATP) (periplasm) (EC 3.6.3.14, 7.1.2.2), no gene assigned.
Subsystem: ATP biosynthesis

- ADP + Phosphate + Isovaleryl-CoA => ATP + CoA + Isovaleric acid in the cytosol. 4-Methyl-2-oxopentanoate:NAD+ oxidoreductase (EC 1.2.1.25), no gene assigned.
Subsystem: L-leucine degradation I